One subsystem of Gut microbiome atlas model msp_0877, a genome-scale metabolic model of Massiliomicrobiota timonensis (metagenomic species pangenome msp_0877): 3 reactions.
The model file names no subsystems; reactions are grouped by the subsystem or pathway that their identifiers have in BiGG, VMH, KEGG or MetaCyc, so a group may be only a fragment of its pathway.

1. L-Glutamate racemase, EC 5.1.1.3
   L-Glutamate <-> D-Glutamate  (cytosol)

2. UDP-N-acetylmuramoyl-L-alanine:D-glutamate ligase(ADP-forming), EC 6.3.2.9
   ATP + D-Glutamate + UDP-N-acetylmuramoyl-L-alanine -> ADP + Phosphate + H+ + UDP-N-acetylmuramoyl-L-alanyl-D-glutamate  (cytosol)

3. UDP-N-acetylmuramate:L-alanine ligase (ADP-forming), EC 6.3.2.8
   ATP + L-Alanine + UDP-MurNAc -> ADP + Phosphate + H+ + UDP-N-acetylmuramoyl-L-alanine  (cytosol)

Subsystem: D-Glutamine and D-glutamate metabolism